One subsystem of KBase model GCF_000009985.1, a genome-scale metabolic model of Paramagnetospirillum magneticum AMB-1: 4 reactions and 7 genes.
The model file names no subsystems; reactions are grouped by the subsystem or pathway that their identifiers have in BiGG, VMH, KEGG or MetaCyc, so a group may be only a fragment of its pathway.

1. 2-phenylacetamide amidohydrolase, EC 3.5.1.4
   H2O + H+ + 2-Phenylacetamide ⇌ NH3 + PACT  (cytosol)
   Genes: AMB_RS08115

2. L-phenylalanine carboxy-lyase (phenylethylamine-forming), EC 4.1.1.28, 4.1.1.53
   L-Phenylalanine + H+ → CO2 + Phenethylamine  (cytosol)
   Genes: AMB_RS14360

3. (S)-3-hydroxyacyl-CoA:NAD+ oxidoreductase, EC 1.1.1.157, 1.1.1.35
   NAD + 4 H+ + (3S)-3-Hydroxyadipyl-CoA ⇌ NADH + 3-Oxoadipyl-CoA  (cytosol)
   Genes: AMB_RS15050 and AMB_RS18130 and AMB_RS13065

4. L-Phenylalanine:2-oxoglutarate aminotransferase, EC 2.6.1.1, 2.6.1.5, 2.6.1.57
   2-Oxoglutarate + L-Phenylalanine ⇌ L-Glutamate + Phenylpyruvate  (cytosol)
   Genes: AMB_RS00655 and AMB_RS20110

Subsystem: Phenylalanine metabolism